One subsystem of AGORA2 Pseudomonas stutzeri DSM 4166, a genome-scale metabolic model of Pseudomonas stutzeri DSM 4166, version 2.01: 3 reactions and 12 genes.
Reactions are grouped by the subsystem they have in other AGORA2 strains.

reaction | equation | compartment | EC | gene rule | PMID
Superoxide Dismutase | 2 H+ + 2 superoxide => Hydrogen peroxide + O2 | cytoplasm | 1.15.1.1 | g.3863.peg.2763 or g.3863.peg.1683 | -
hydrogen peroxide reductase (thioredoxin) | Hydrogen peroxide + Reduced thioredoxin => 2 H2O + Oxidized thioredoxin | cytoplasm | 1.11.1.7 | g.3863.peg.3009 or g.3863.peg.1657 or g.3863.peg.4231 or g.3863.peg.3807 or g.3863.peg.794 | -
Hydrogen-Peroxide:Hydrogen-Peroxide Oxidoreductase Ec:1.11.1.6 | 2 Hydrogen peroxide => 2 H2O + O2 | cytoplasm | 1.11.1.6 | g.3863.peg.180 or g.3863.peg.400 or g.3863.peg.2368 or g.3863.peg.4060 or g.3863.peg.3345 or g.3863.peg.180 or g.3863.peg.3345 or g.3863.peg.4060 or g.3863.peg.2368 or g.3863.peg.400 | -

Genes: g.3863.peg.2763, g.3863.peg.1683, g.3863.peg.3009, g.3863.peg.1657, g.3863.peg.4231, g.3863.peg.3807, g.3863.peg.794, g.3863.peg.180, g.3863.peg.400, g.3863.peg.2368, g.3863.peg.4060, g.3863.peg.3345

Subsystem: ROS detoxification